Glutathione metabolism in Streptococcus infantis
Subsystem of 68892.124 (emmamglass/ProbioticsAndWomensHealth), a genome-scale metabolic model of Streptococcus infantis. It holds 6 reactions and 6 genes.
The model file names no subsystems; reactions are grouped by the subsystem or pathway that their identifiers have in BiGG, VMH, KEGG or MetaCyc, so a group may be only a fragment of its pathway.
Gene identifiers with a prefix, such as spn:SP_0918, appear to be sequence matches in KEGG and can belong to other species.

1. S-adenosylmethioninamine:cadaverine 3-aminopropyltransferase (rxn12049_c), EC 2.5.1.16
   Cadaverine + S-Adenosylmethioninamine <-> Aminopropylcadaverine + H+ + 5-Methylthioadenosine  (cytosol)
   Genes: spn:SP_0918

2. Cytosol Aminopeptidase (rxn31689_c), EC 3.4.11.1, 3.4.11.2, 3.4.11.23
   R-S-Cysteinylglycine + H2O <-> R-S-Alanine + Glycine  (cytosol)
   Genes: strn:SNAG_1197

3. L-cysteinylglycine dipeptidase (rxn32991_c), EC 3.4.11.1, 3.4.11.2, 3.4.11.23
   Cys-Gly + H2O <-> Glycine + L-Cysteine  (cytosol)
   Genes: strn:SNAG_1197

4. Gamma-Glutamylcysteine Synthetase (rxn27893_c), EC 6.3.2.2
   ATP + L-Glutamate + L-Cysteine -> gamma-Glutamylcysteine + ADP + Phosphate + H+  (cytosol)
   Genes: sgy:Sgly_0924

5. Glutathione Reductase (Nadph) (rxn32133_c), EC 1.6.4.2, 1.8.1.7
   Oxidized glutathione + NADPH + H+ <-> NADP + 2 GSH  (cytosol)
   Genes: strn:SNAG_0831 or llm:llmg_2331

6. GLUTATHIONE PEROXIDASE 6 (rxn33349_c), EC 1.11.1.9
   H2O2 + 2 GSH -> 2 H2O + Oxidized glutathione  (cytosol)
   Genes: hmc:HYPMC_2939